Cyanoamino acid metabolism in Akkermansia muciniphila (strain ATCC BAA-835)
Subsystem of Path2Models BMID000000140891, a genome-scale metabolic model of Akkermansia muciniphila (strain ATCC BAA-835). It holds 1 reaction and 2 genes.
The model assigns no subsystems; reactions are grouped by the KEGG pathway of their KEGG reaction, so a group may be only a fragment of its pathway. Arrows are two-way because the pipeline did not curate directions.

1. 5,10-Methylenetetrahydrofolate:glycine hydroxymethyltransferase, EC 2.1.2.1
   (6R)-5,10-methylenetetrahydrofolate + H2O + glycine ⇌ L-serine + (6S)-5,6,7,8-tetrahydrofolate  (intracellular)
   Genes: Amuc_0446 or MetaCyc_GHZ7_1679_MONOMER